One subsystem of Lactobacillus acidophilus strain WG-LB-IV (Tjmoutinho/Lactobacillus), a genome-scale metabolic model of Lactobacillus acidophilus: 3 reactions and 2 genes.
The model file names no subsystems; reactions are grouped by the subsystem or pathway that their identifiers have in BiGG, VMH, KEGG or MetaCyc, so a group may be only a fragment of its pathway.

- NAD + 4-Hydroxy-5-phenyltetrahydro-1,3-oxazin-2-one <=> NADH + H+ + 5-Phenyl-1,3-oxazinane-2,4-dione in the cytosol. 4-hydroxy-5-phenyltetrahydro-1,3-oxazin-2-one:NAD+ oxidoreductase (EC 1.1.1.1), encoded by 1579__SBML_DOT&SBML_DOT__peg_._132 or 1579__SBML_DOT&SBML_DOT__peg_._1703.
- NADH + H+ + Aldophosphamide <=> NAD + Alcophosphamide in the cytosol. alcophosphamide:NAD+ oxidoreductase (EC 1.1.1.1), encoded by 1579__SBML_DOT&SBML_DOT__peg_._132 or 1579__SBML_DOT&SBML_DOT__peg_._1703.
- NAD + 2-Phenyl-1,3-propanediol monocarbamate <=> NADH + H+ + 3-Carbamoyl-2-phenylpropionaldehyde in the cytosol. 2-phenyl-1,3-propanediol monocarbamate:NAD+ oxidoreductase (EC 1.1.1.1), encoded by 1579__SBML_DOT&SBML_DOT__peg_._132 or 1579__SBML_DOT&SBML_DOT__peg_._1703.

Genes: 1579__SBML_DOT&SBML_DOT__peg_._132, 1579__SBML_DOT&SBML_DOT__peg_._1703

Subsystem: Drug metabolism - cytochrome P450